One subsystem of 134 (SBRG/bigg_models), a genome-scale metabolic model of an organism or community that the file does not name: 14 reactions and 13 genes.

reaction | equation | compartment | EC | gene rule | PMID
D-serine dehydrogenase | D-Serine + NADP+ <=> 2-Aminomalonate semialdehyde + H+ + NADPH | cytosol | - | EcHS_A1629 | -
L-serine dehydrogenase | L-Serine + NADP+ <=> 2-Aminomalonate semialdehyde + H+ + NADPH | cytosol | 1.1.1.276 | EcHS_A1629 | -
Glycerate kinase | ATP + (R)-Glycerate => H+ + ADP + D-Glycerate 2-phosphate | cytosol | 2.7.1.165, 2.7.1.31 | EcHS_A3313 | -
N-methyltryptophan oxidase | H2O + N-Methyltryptophan + O2 => L-Tryptophan + Formaldehyde + Hydrogen peroxide | cytosol | 1.5.3.2 | EcHS_A1182 | -
Phosphoglycerate dehydrogenase | NAD+ + 3-Phospho-D-glycerate => 3-Phosphohydroxypyruvate + NADH + H+ | cytosol | 1.1.1.95 | EcHS_A3071 | -
Phosphoserine transaminase | 3-Phosphohydroxypyruvate + L-Glutamate => O-Phospho-L-serine + 2-Oxoglutarate | cytosol | 2.6.1.52 | EcHS_A1013 | -
Phosphoserine phosphatase (L-serine) | H2O + O-Phospho-L-serine => Phosphate + L-Serine | cytosol | 3.1.3.3 | EcHS_A4623 | -
Glycine hydroxymethyltransferase, reversible | L-Serine + 5,6,7,8-Tetrahydrofolate <=> H2O + Glycine + 5,10-Methylenetetrahydrofolate | cytosol | 2.1.2.1 | EcHS_A2704 | -
Glycine C-acetyltransferase | Glycine + Acetyl-CoA <=> CoA + L-2-Amino-3-oxobutanoate | cytosol | 2.3.1.29, 2.3.1.37 | EcHS_A3829 | -
L-serine deaminase | L-Serine => Ammonium + Pyruvate | cytosol | 4.3.1.15, 4.3.1.17, 4.3.1.19 | EcHS_A1904 or EcHS_A1904 or EcHS_A1904 or EcHS_A3922 | -
Phospho-L-serine phosphatase (periplasmic) | H2O + O-Phospho-L-serine => Phosphate + L-Serine | periplasm | 3.1.3.3 | aphA | -
Sarcosine oxidase | H2O + Sarcosine + O2 => Glycine + Formaldehyde + Hydrogen peroxide | cytosol | 1.5.3.1 | EcHS_A1182 | -
D-serine deaminase | D-Serine => Ammonium + Pyruvate | cytosol | 4.3.1.18 | EcHS_A2503 | -
L-threonine dehydrogenase | NAD+ + L-Threonine => L-2-Amino-3-oxobutanoate + NADH + H+ | cytosol | 1.1.1.103 | EcHS_A3828 | -

Genes: EcHS_A1629, EcHS_A2704, EcHS_A3829, EcHS_A3313, EcHS_A1182, EcHS_A3071, EcHS_A1013, EcHS_A4623, aphA, EcHS_A2503, EcHS_A1904, EcHS_A3922, EcHS_A3828

Subsystem: Glycine and Serine Metabolism